Cardiolipin Biosynthesis CL(10:0/11:0/17:0/24:0) (SMP0176047, PW177739)

Organism: Homo sapiens
Category: Metabolite Pathway / Metabolic

Description:
Cardiolipin (CL) is an important component of the inner mitochondrial membrane where it constitutes about 20% of the total lipid composition. It is essential for the optimal function of numerous enzymes that are involved in mitochondrial energy metabolism (Wikipedia). Cardiolipin biosynthesis occurs mainly in the mitochondria, but there also exists an alternative synthesis route for CDP-diacylglycerol that takes place in the endoplasmic reticulum. This second route may supplement this pathway. All membrane-localized enzymes are coloured dark green in the image. First, dihydroxyacetone phosphate (or glycerone phosphate) from glycolysis is used by the cytosolic enzyme glycerol-3-phosphate dehydrogenase [NAD(+)] to synthesize sn-glycerol 3-phosphate. Second, the mitochondrial outer membrane enzyme glycerol-3-phosphate acyltransferase esterifies an acyl-group to the sn-1 position of sn-glycerol 3-phosphate to form 1-acyl-sn-glycerol 3-phosphate (lysophosphatidic acid or LPA). Third, the enzyme 1-acyl-sn-glycerol-3-phosphate acyltransferase converts LPA into phosphatidic acid (PA or 1,2-diacyl-sn-glycerol 3-phosphate) by esterifying an acyl-group to the sn-2 position of the glycerol backbone. PA is then transferred to the inner mitochondrial membrane to continue cardiolipin synthesis. Fourth, magnesium-dependent phosphatidate cytidylyltransferase catalyzes the conversion of PA into CDP-diacylglycerol. Fifth, CDP-diacylglycerol--glycerol-3-phosphate 3-phosphatidyltransferase synthesizes phosphatidylglycerophosphate (PGP). Sixth, phosphatidylglycerophosphatase and protein-tyrosine phosphatase dephosphorylates PGP to form phosphatidylglycerol (PG). Last, cardiolipin synthase catalyzes the synthesis of cardiolipin by transferring a phosphatidyl group from a second CDP-diacylglycerol to PG. It requires a divalent metal cation cofactor.

References:
PMID 16678169, PMID 21173190, PMID 22409430, PMID 18238778, PMID 24549054, PMID 7772607, PMID 14702039, PMID 17974005